Lipopolysaccharide biosynthesis in Nocardiopsis alba ATCC BAA-2165
Subsystem of KBase model GCF_000294515.1, a genome-scale metabolic model of Nocardiopsis alba ATCC BAA-2165. It holds 18 reactions.
The model file names no subsystems; reactions are grouped by the subsystem or pathway that their identifiers have in BiGG, VMH, KEGG or MetaCyc, so a group may be only a fragment of its pathway.

reaction | equation | compartment | EC | gene rule | PMID
(R)-3-Hydroxytetradecanoly-[acyl-carrier-protein]:UDP-N-acetyl-glucosamine 3-O-(3-hydroxytetradecanoyl)transferase | UDP-N-acetylglucosamine + H+ + HMA -> UDP-3-O-(beta-hydroxymyristoyl)-N-acetylglucosamine + ACP | cytosol | 2.3.1.129 | - | -
UDP-3-O-[(3R)-3-hydroxymyristoyl]-N-acetylglucosamine amidohydrolase | H2O + UDP-3-O-(beta-hydroxymyristoyl)-N-acetylglucosamine -> Acetate + UDP-3-O-(beta-hydroxymyristoyl)-D-glucosamine | cytosol | 3.5.1.108 | - | -
(3R)-3-hydroxymyristoyl-[acyl-carrier protein]:UDP-3-O-[(3R)-3-hydroxymyristoyl]-alpha-D-glucosamine N-acetyltransferase | UDP-3-O-(beta-hydroxymyristoyl)-D-glucosamine + HMA -> UDP-2,3-bis(3-hydroxytetradecanoyl)glucosamine + ACP | cytosol | 2.3.1.191 | - | -
UDP-2,3-bis[(3R)-3-hydroxymyristoyl]-alpha-D-glucosamine 2,3-bis[(3R)-3-hydroxymyristoyl]-beta-D-glucosaminyl 1-phosphate phosphohydrolase | H2O + UDP-2,3-bis(3-hydroxytetradecanoyl)glucosamine -> 2 H+ + UMP + Lipid X | cytosol | 3.6.1.54 | - | -
UDP-2,3-bis(3-hydroxytetradecanoyl)glucosamine:2,3-bis-(3-hydroxytetradecanoyl)-alpha-D-glucosaminyl-1-phosphate 2,3-bis(3-hydroxytetradecanoyl)-glucosaminyltransferase | UDP-2,3-bis(3-hydroxytetradecanoyl)glucosamine + Lipid X -> UDP + Lipid A disaccharide | cytosol | 2.4.1.182 | - | -
ATP:2,3,2',3'-tetrakis(3-hydroxytetradecanoyl)-D-glucosaminyl-beta-D-1,6-glucosaminyl-alpha-phosphate 4-O'-phosphotransferase | ATP + Lipid A disaccharide -> ADP + H+ + Lipid IV(A) | cytosol | 2.7.1.130 | - | -
CMP-3-deoxy-D-manno-oct-2-ulosonate:lipid IVA 3-deoxy-D-manno-oct-2-ulosonate transferase | CMP-KDO + Lipid IV(A) -> CMP + H+ + KDO-lipid IV(A) | cytosol | 2.4.99.12 | - | -
CMP-3-deoxy-D-manno-oct-2-ulosonate:(KDO)-lipid IVA 3-deoxy-D-manno-oct-2-ulosonate transferase | CMP-KDO + KDO-lipid IV(A) -> CMP + H+ + kdo2-lipid iva | cytosol | 2.4.99.13 | - | -
Endotoxin Synthesis (lauroyl transferase) | kdo2-lipid iva + Dodecanoyl-ACP -> Lauroyl-KDO2-lipid IV(A) + ACP | cytosol | 2.3.1.-, 2.3.1.241 | - | -
Endotoxin Synthesis (myristoyl transferase) | Lauroyl-KDO2-lipid IV(A) + Myristoyl-ACP -> kdo2-lipid a + ACP | cytosol | 2.3.1.- | - | -
D-glycero-beta-D-manno-heptose-7-phosphate aldose-ketose-isomerase | Sedoheptulose7-phosphate -> D-Glycero-D-manno-heptose7-phosphate | cytosol | 5.3.1.28 | - | -
ATP:D-glycero-beta-D-manno-heptose 7-phosphate 1-phosphotransferase | ATP + D-Glycero-D-manno-heptose7-phosphate -> ADP + H+ + D-Glycero-D-manno-heptose1-7-bisphosphate | cytosol | 2.7.1.167 | - | -
D-glycero-beta-D-manno-heptose 1,7-bisphosphate 7-phosphohydrolase | H2O + D-Glycero-D-manno-heptose1-7-bisphosphate -> Phosphate + D-Glycero-D-manno-heptose1-phosphate | cytosol | 3.1.3.82 | - | -
ATP:D-glycero-beta-D-manno-heptose 1-phosphate adenylyltransferase | ATP + D-Glycero-D-manno-heptose1-phosphate -> PPi + ADP-D-glycero-D-manno-heptose | cytosol | 2.7.7.70 | - | -
ADP-D-glycero-D-manno-heptose 6-epimerase | ADP-D-glycero-D-manno-heptose -> ADP-L-glycero-D-manno-heptose | cytosol | 5.1.3.20 | - | -
phosphoenolpyruvate:D-arabinose-5-phosphate C-(1-carboxyvinyl)transferase (phosphate-hydrolysing, 2-carboxy-2-oxoethyl-forming) | H2O + Phosphoenolpyruvate + D-Arabinose5-phosphate -> Phosphate + 3-Deoxy-D-manno-octulosonate8-phosphate | cytosol | 2.5.1.55, 4.1.2.16 | - | -
3-Deoxy-D-manno-octulosonate-8-phosphate 8-phosphohydrolase | H2O + 3-Deoxy-D-manno-octulosonate8-phosphate -> Phosphate + KDO | cytosol | 3.1.3.45 | - | -
CTP:3-deoxy-D-manno-octulosonate cytidylyltransferase | CTP + KDO -> PPi + H+ + CMP-KDO | cytosol | 2.7.7.38 | - | -